Pathway: Starch and sucrose metabolism - Dehalobacter sp. CP
KEGG pathway deha00500
Organism: Dehalobacter sp. CP (Prokaryotes > Bacteria > Clostridia > Dehalobacter)
The steps and any description are KEGG's general ones. This genome's genes are matched to them by orthology.
Only part of this genome's gene assignments is listed here.
Class: Metabolism > Carbohydrate metabolism

## Reactions
D-Glucose 1-phosphate => UDP-glucose. UTP + D-Glucose 1-phosphate <=> Diphosphate + UDP-glucose (R00289, EC 2.7.7.9). Catalysed by UTP--glucose-1-phosphate uridylyltransferase: galU (AAH944_09195), galU (AAH944_12985).
D-Glucose 6-phosphate <=> D-Fructose 6-phosphate (R00771, EC 5.3.1.9). Catalysed by glucose-6-phosphate isomerase: AAH944_13495.
